One subsystem of Gut microbiome atlas model msp_0157, a genome-scale metabolic model of Klebsiella aerogenes (metagenomic species pangenome msp_0157): 3 reactions.
The model file names no subsystems; reactions are grouped by the subsystem or pathway that their identifiers have in BiGG, VMH, KEGG or MetaCyc, so a group may be only a fragment of its pathway.

- L-Aspartate + H+ => CO2 + beta-Alanine in the cytosol. L-Aspartate 1-carboxy-lyase (EC 4.1.1.11, 4.1.1.15), no gene assigned.
- ATP + beta-Alanine + Pantoate => PPi + AMP + PAN in the cytosol. (R)-Pantoate:beta-alanine ligase (AMP-forming) (EC 6.3.2.1), no gene assigned.
- Acrylyl-CoA + FADH2 => FAD + Propionyl-CoA in the cytosol. Propanoyl-CoA:(acceptor) 2,3-oxidoreductase (EC 1.3.99.3), no gene assigned.

Subsystem: beta-Alanine metabolism